# Selenocompound metabolism - Streptomyces sp. JL2001
KEGG pathway stjl00450
Organism: Streptomyces sp. JL2001 (Prokaryotes > Bacteria > Actinomycetota > Streptomyces)
The steps and any description are KEGG's general ones. This genome's genes are matched to them by orthology.
Only part of this genome's gene assignments is listed here.
Class: Metabolism > Metabolism of other amino acids

[Reactions]
- Selenate => Adenylyl selenate. ATP + Selenate <=> Diphosphate + Adenylyl selenate (R04929, EC 2.7.7.4). Catalysed by sulfate adenylyltransferase subunit 2: cysD (ACE1OA_07865), cysD (ACE1OA_11305), cysD (ACE1OA_30920).
- L-Selenocystathionine => Selenohomocysteine. L-Selenocystathionine + H2O <=> Selenohomocysteine + Ammonia + Pyruvate (R04941, EC 4.4.1.13). Catalysed by cysteine-S-conjugate beta-lyase: ACE1OA_18520.
- Selenohomocysteine => L-Selenomethionine. Selenohomocysteine + 5-Methyltetrahydropteroyltri-L-glutamate <=> L-Selenomethionine + Tetrahydropteroyltri-L-glutamate (R09365, EC 2.1.1.14). Catalysed by 5-methyltetrahydropteroyltriglutamate--homocysteine methyltransferase: metE (ACE1OA_08450).
